LPL_RA4 (Devlin-Moyer/macaw): Taurine and hypotaurine metabolism
Organism: Lactiplantibacillus plantarum WCFS1
4 reactions and 5 genes.

1. acetyl-CoA:phosphate acetyltransferase, EC 2.3.1.8
   Orthophosphate + Acetyl-CoA ⇌ CoA + Acetyl phosphate  (system)
   Genes: lp_0807

2. ATP:acetate phosphotransferase, EC 2.7.2.1, 2.7.2.15
   ATP + Acetate ⇌ ADP + Acetyl phosphate  (system)
   Genes: lp_2242 or lp_0310 or lp_0210

3. 3-Sulfo-L-alanine carboxy-lyase (taurine-forming), EC 4.1.1.15, 4.1.1.29
   L-Cysteate ⇌ CO2 + Taurine  (system)
   Genes: lp_3420

4. 3-sulfino-L-alanine carboxy-lyase, EC 4.1.1.15, 4.1.1.29
   3-Sulfino-L-alanine ⇌ CO2 + Hypotaurine  (system)
   Genes: lp_3420